Alanine and Aspartate Metabolism in Limosilactobacillus reuteri
Subsystem of Lreu_LR14 (Lactobacillus_reuteri_MM41A_GEM), a genome-scale metabolic model of Limosilactobacillus reuteri. It holds 7 reactions and 11 genes.
The model file names no subsystems; reactions are grouped by the subsystem or pathway that their identifiers have in BiGG, VMH, KEGG or MetaCyc, so a group may be only a fragment of its pathway.

1. Alanine racemase, EC 5.1.1.1
   L-Alanine <-> D-Alanine  (cytosol)
   Genes: DKZ31_10555 or b4053_missing

2. L-alanine transaminase, EC 2.6.1.2
   2-Oxoglutarate + L-Alanine <-> L-Glutamate + Pyruvate  (cytosol)
   Genes: b2290_missing or DKZ31_04655

3. aspartate transaminase, EC 2.6.1.1
   2-Oxoglutarate + L-Aspartate <-> L-Glutamate + Oxaloacetate  (cytosol)
   Genes: DKZ31_04655

4. Aspartate racemase, EC 5.1.1.13
   D-Aspartate <-> L-Aspartate  (cytosol)
   Genes: DKZ31_04200

5. Asparagine synthase (glutamine-hydrolysing), EC 6.3.5.4
   L-Aspartate + ATP + L-Glutamine + H2O -> AMP + L-Asparagine + L-Glutamate + H+ + Diphosphate  (cytosol)
   Genes: (LLMG_RS01910_missing or DKZ31_08745) or (DKZ31_08745 or lp_3085_missing)

6. L-asparaginase, EC 3.5.1.1, 3.5.1.38, 3.5.5.4
   L-Asparagine + H2O -> L-Aspartate + Ammonium  (cytosol)
   Genes: DKZ31_10840 or b0828_missing

7. Asparagine synthetase, EC 6.3.1.1, 6.3.5.4
   L-Aspartate + ATP + Ammonium -> AMP + L-Asparagine + H+ + Diphosphate  (cytosol)
   Genes: DKZ31_08790 or DKZ31_08745

Genes: DKZ31_10555, b4053_missing, b2290_missing, DKZ31_04655, DKZ31_10840, b0828_missing, LLMG_RS01910_missing, DKZ31_08745, lp_3085_missing, DKZ31_08790, DKZ31_04200